Propanoate metabolism in Clostridium sporosphaeroides DSM 1294
Subsystem of AGORA 1.03 Clostridium sporosphaeroides DSM 1294, a genome-scale metabolic model of Clostridium sporosphaeroides DSM 1294. It holds 11 reactions and 11 genes.

1. 2-Hydroxybutyrate:NAD+ Oxidoreductase (2HBO), EC 1.1.1.27
   2-Hydroxybutyrate + NAD+ ⇌ 2-Oxobutanoate + H+ + NADH  (cytosol)
   Genes: g.29574.CDS.324 or g.29574.CDS.2605

2. 2-Oxobutanoate formate lyase (OBTFL), EC 2.3.1, 2.3.1.54
   2-Oxobutanoate + CoA → Formate + Propanoyl-CoA  (cytosol)
   Genes: g.29574.CDS.2996 or g.29574.CDS.2642 or g.29574.CDS.1368

3. Lactoyl-CoA:propanoate CoA-transferase (LACCOAT)
   (S)-lactate + Propanoyl-CoA ⇌ Lactoyl-CoA + propionate  (cytosol)

4. Lactoyl-CoA dehydratase (LACCOAD)
   Lactoyl-CoA → H2O + acryloyl-CoA(4-)  (cytosol)

5. propanoyl-CoA:electron-transfer flavoprotein 2,3-oxidoreductase (PPCOA_FDX_OX)
   Reduced ferredoxin + acryloyl-CoA(4-) ⇌ Oxidized ferredoxin + Propanoyl-CoA  (cytosol)

6. Phosphate acetyltransferase (PTA2), EC 2.3.1.222, 2.3.1.8
   phosphate + Propanoyl-CoA → CoA + Propanoyl phosphate  (cytosol)
   Genes: g.29574.CDS.654 or g.29574.CDS.2125

7. Propionate kinase (PPAKr), EC 2.7.2.15
   ADP + Propanoyl phosphate ⇌ ATP + propionate  (cytosol)
   Genes: g.29574.CDS.1081

8. S 2 Methyl 3 oxopropanoyl CoA pyruvate carboxyltransferase (PYRCT)
   (S)-methylmalonyl-CoA(5-) + pyruvate ⇌ Oxaloacetate + Propanoyl-CoA  (cytosol)
   Genes: g.29574.CDS.1672

9. Malonyl CoA pyruvate carboxytransferase (MALCOAPYRCT)
   Malonyl-CoA + pyruvate ⇌ Acetyl-CoA + Oxaloacetate  (cytosol)
   Genes: g.29574.CDS.1672

10. Acetoacetyl Coenzyme A:Acetate Coa-Transferase (AACOAT), EC 6.2.1.16
   acetoacetate + ATP + CoA → Acetoacetyl-CoA + AMP + Diphosphate  (cytosol)
   Genes: g.29574.CDS.2241 and unknown gene

11. 3-Oxopropanoate:NADP+ oxidoreductase (decarboxylating, CoA-acetylating) (MMSAD5)
   CoA + 3-oxopropanoate + NADP+ ⇌ H+ + Malonyl-CoA + NADPH  (cytosol)
   Genes: g.29574.CDS.2781

Genes: g.29574.CDS.324, g.29574.CDS.2605, g.29574.CDS.2241, g.29574.CDS.1672, g.29574.CDS.2781, g.29574.CDS.2996, g.29574.CDS.2642, g.29574.CDS.1368, g.29574.CDS.1081, g.29574.CDS.654, g.29574.CDS.2125